One subsystem of AGORA 1.03 Bifidobacterium mongoliense DSM 21395, a genome-scale metabolic model of Bifidobacterium mongoliense DSM 21395: 11 reactions and 12 genes.

- D-Erythrose 4-phosphate + H2O + Phosphoenolpyruvate => 2-Dehydro-3-deoxy-D-arabino-heptonate 7-phosphate + phosphate in the cytosol. 3-deoxy-D-arabino-heptulosonate 7-phosphate synthetase (EC 2.5.1.54), encoded by unknown genes and (g.239961.CDS.950 or g.239961.CDS.1408).
- 2-Dehydro-3-deoxy-D-arabino-heptonate 7-phosphate => 3-Dehydroquinate + phosphate in the cytosol. 3-dehydroquinate synthase (EC 4.2.3.4), encoded by g.239961.CDS.553.
- 3-Dehydroquinate => 3-Dehydroshikimate + H2O in the cytosol. 3-dehydroquinate dehydratase, irreversible (EC 4.2.1.10), encoded by g.239961.CDS.672.
- 3-Dehydroshikimate + H+ + NADPH <=> NADP+ + Shikimate in the cytosol. shikimate dehydrogenase (EC 1.1.1.25, 1.1.1.282), encoded by g.239961.CDS.1458.
- ATP + Shikimate => ADP + H+ + Shikimate 5-phosphate in the cytosol. shikimate kinase (EC 2.7.1.71), encoded by g.239961.CDS.553.
- Phosphoenolpyruvate + Shikimate 5-phosphate <=> 5-O-(1-Carboxyvinyl)-3-phosphoshikimate + phosphate in the cytosol. 3-phosphoshikimate 1-carboxyvinyltransferase (EC 2.5.1.19), encoded by g.239961.CDS.808.
- 5-O-(1-Carboxyvinyl)-3-phosphoshikimate => chorismate + phosphate in the cytosol. chorismate synthase (EC 4.2.3.5), encoded by g.239961.CDS.439.
- L-Arogenate + Oxaloacetate <=> L-aspartate(1-) + Prephenate in the cytosol. L-arogenate:2-oxoglutarate aminotransferase, encoded by g.239961.CDS.1370.
- H+ + Prephenate => CO2 + H2O + keto-phenylpyruvate in the cytosol. prephenate dehydratase (EC 4.2.1.51, 4.2.1.91), encoded by g.239961.CDS.1851.
- 2-Oxoglutarate + L-phenylalanine <=> L-glutamate(1-) + keto-phenylpyruvate in the cytosol. Phenylalanine Transaminase (EC 2.6.1.1, 2.6.1.5, 2.6.1.57), encoded by (g.239961.CDS.1370 and g.239961.CDS.1185) or g.239961.CDS.543.
- H+ + L-phenylalanine => CO2 + 2-phenylethanaminium in the cytosol. L-Phenylalanine Carboxy-Lyase (EC 4.1.1.28, 4.1.1.53), encoded by g.239961.CDS.932.

Subsystem: Phenylalanine metabolism